One subsystem of Path2Models BMID000000140824, a genome-scale metabolic model of Bacillus thuringiensis (strain Al Hakam): 2 reactions and 1 gene.
The model assigns no subsystems; reactions are grouped by the KEGG pathway of their KEGG reaction, so a group may be only a fragment of its pathway. Arrows are two-way because the pipeline did not curate directions.

reaction | equation | compartment | EC | gene rule | PMID
squalene mutase (cyclizing) | squalene <=> hop-22(29)-ene | intracellular | 5.4.99.17 | BALH_3198 | -
squalene mutase (cyclizing) | H2O + squalene <=> hopan-22-ol | intracellular | 4.2.1.129, 5.4.99.17 | BALH_3198 | -

Subsystem: Sesquiterpenoid and triterpenoid biosynthesis